One subsystem of 2702.478 (emmamglass/bacterialvaginosis_interactions), a genome-scale metabolic model of Gardnerella vaginalis: 13 reactions and 11 genes.
The model file names no subsystems; reactions are grouped by the subsystem or pathway that their identifiers have in BiGG, VMH, KEGG or MetaCyc, so a group may be only a fragment of its pathway.
Gene identifiers with a prefix, such as bac:BamMC406_5161, appear to be sequence matches in KEGG and can belong to other species.

1. rxn05124, EC 1.4.3.-, 1.4.3.M3
   O2 + gamma-L-Glutamylputrescine + H2O → gamma-glutamyl-gamma-butyraldehyde + H2O2 + NH3  (cytosol)
   Genes: bac:BamMC406_5161

2. Acetyl-Coa:Putrescine N-Acetyltransferase, EC 2.3.1.57
   Putrescine + Acetyl-CoA → N-Acetylputrescine + CoA + H+  (cytosol)
   Genes: frf:LO80_03075

3. L-erythro-4-Hydroxyglutamate:2-oxoglutarate aminotransferase, EC 2.6.1.1, 2.6.1.23
   (2S,4R)-2-amino-4-hydroxypentanedioate + 2-Oxoglutarate ⇌ (2R)-2-hydroxy-4-oxopentanedioate + L-Glutamate  (cytosol)
   Genes: gvg:HMPREF0421_20325

4. ATP-L-glutamate 5-phosphotransferase, EC 2.7.2.11
   ATP + L-Glutamate ⇌ ADP + L-Glutamyl 5-phosphate  (cytosol)
   Genes: gvh:HMPREF9231_1231

5. Glutamate-5-Semialdehyde Dehydrogenase, Glyoxysome, EC 1.2.1.41
   NADPH + L-Glutamyl 5-phosphate + H+ → NADP + L-Glutamate5-semialdehyde + Phosphate  (cytosol)
   Genes: gvh:HMPREF9231_0705

6. Amino-Acid N-Acetyltransferase, EC 2.3.1.1
   Acetyl-CoA + L-Glutamate → N-Acetyl-L-glutamate + CoA + H+  (cytosol)
   Genes: cig:E7741_00380

7. 4-Guanidinobutanamide amidohydrolase, EC 3.5.1.4
   4-Guanidinobutanamide + H2O → 4-Guanidinobutanoate + NH3  (cytosol)
   Genes: vei:Veis_0353 or lagg:B0E33_10030

8. HPROa, EC 1.5.1.2
   trans-4-Hydroxy-L-proline + NAD ⇌ 3-Hydroxy-L-1-pyrroline-5-carboxylate + NADH + 2 H+  (cytosol)
   Genes: gvh:HMPREF9231_0861

9. L-hydroxyproline dehydrogenase (NADP), EC 1.5.1.2
   NADP + trans-4-Hydroxy-L-proline ⇌ NADPH + 2 H+ + 3-Hydroxy-L-1-pyrroline-5-carboxylate  (cytosol)
   Genes: gvh:HMPREF9231_0861

10. L-Ornithine Ammonia-Lyase (Cyclizing; L-Proline-Forming), EC 4.3.1.12
   Ornithine → L-Proline + NH3  (cytosol)
   Genes: car:cauri_1343

11. Proline Racemase, EC 5.1.1.4
   L-Proline → D-Proline  (cytosol)
   Genes: hdi:HDIA_0807

12. 1-pyrroline-5-carboxylate reductase, EC 1.5.1.2
   NADP + L-Proline ⇌ 1-Pyrroline-5-carboxylate + NADPH + 2 H+  (cytosol)
   Genes: gvh:HMPREF9231_0861

13. 1-pyrroline-5-carboxylate reductase, EC 1.5.1.2
   NAD + L-Proline ⇌ NADH + 2 H+ + 1-Pyrroline-5-carboxylate  (cytosol)
   Genes: gvh:HMPREF9231_0861

Genes: gvh:HMPREF9231_0705, bac:BamMC406_5161, frf:LO80_03075, gvg:HMPREF0421_20325, gvh:HMPREF9231_1231, vei:Veis_0353, lagg:B0E33_10030, hdi:HDIA_0807, cig:E7741_00380, gvh:HMPREF9231_0861, car:cauri_1343

Subsystem: Arginine and proline metabolism